C_scindens_ATCC35704 (cumbof/muODE): sucrose degradation I (sucrose phosphotransferase)
Organism: an organism or community that the file does not name
3 reactions and 1 gene.

- ATP + D-Fructose => H+ + ADP + D-fructose-6-phosphate in the cytosol. ATP:D-fructose 6-phosphotransferase (EC 2.7.1.1, 2.7.1.2), encoded by CP036170_1_49.
- ATP + D-Fructose => H+ + ADP + 6-O-phosphonato-beta-D-fructofuranose in the cytosol. ATP:D-fructose 6-phosphotransferase (EC 2.7.1.1, 2.7.1.2), encoded by CP036170_1_49.
- ATP + FRUCTOSE => H+ + ADP + 6-O-phosphonato-beta-D-fructofuranose in the cytosol. ATP:D-fructose 6-phosphotransferase (EC 2.7.1.1, 2.7.1.2), encoded by CP036170_1_49.